One subsystem of Carnobacterium_maltaromaticum_A39_bc83__testmultiplegenomes.RAST.fbamodel (TheMEMOLab/SalmonMicrobialGenomeAtlas_SMGA), a genome-scale metabolic model of Carnobacterium maltaromaticum: 10 reactions and 13 genes.
The model file names no subsystems; reactions are grouped by the subsystem or pathway that their identifiers have in BiGG, VMH, KEGG or MetaCyc, so a group may be only a fragment of its pathway.

1. acetyl CoA 3 methyl 2 oxobutanoate C acetyltransferase thioester hydrolysing carboxymethyl forming, EC 2.3.3.13, 4.1.3.12
   H2O + Acetyl-CoA + 3-Methyl-2-oxobutanoate -> CoA + H+ + 2-Isopropylmalate  (cytosol_0)
   Genes: Carnobacterium_maltaromaticum_A39_bc83__testmultiplegenomes.RAST.CDS.4142 or Carnobacterium_maltaromaticum_A39_bc83__testmultiplegenomes.RAST.CDS.4140 or Carnobacterium_maltaromaticum_A39_bc83__testmultiplegenomes.RAST.CDS.4141

2. 2-Isopropylmalate hydro-lyase, EC 4.2.1.33
   2-Isopropylmalate <-> H2O + 2-Isopropylmaleate  (cytosol_0)
   Genes: Carnobacterium_maltaromaticum_A39_bc83__testmultiplegenomes.RAST.CDS.4137 or (Carnobacterium_maltaromaticum_A39_bc83__testmultiplegenomes.RAST.CDS.4138 and Carnobacterium_maltaromaticum_A39_bc83__testmultiplegenomes.RAST.CDS.4137) or Carnobacterium_maltaromaticum_A39_bc83__testmultiplegenomes.RAST.CDS.4138

3. 3-Isopropylmalate hydro-lyase, EC 4.2.1.33
   3-Isopropylmalate <-> H2O + 2-Isopropylmaleate  (cytosol_0)
   Genes: Carnobacterium_maltaromaticum_A39_bc83__testmultiplegenomes.RAST.CDS.4137 or (Carnobacterium_maltaromaticum_A39_bc83__testmultiplegenomes.RAST.CDS.4138 and Carnobacterium_maltaromaticum_A39_bc83__testmultiplegenomes.RAST.CDS.4137) or Carnobacterium_maltaromaticum_A39_bc83__testmultiplegenomes.RAST.CDS.4138

4. 2 3 Dihydroxy 3 methylpentanoate NADP plus oxidoreductase isomerizing, EC 1.1.1.86
   NADP + 2,3-Dihydroxy-3-methylvalerate <-> NADPH + H+ + (R)-3-Hydroxy-3-methyl-2-oxopentanoate  (cytosol_0)
   Genes: Carnobacterium_maltaromaticum_A39_bc83__testmultiplegenomes.RAST.CDS.4143

5. 3-Isopropylmalate:NAD+ oxidoreductase, EC 1.1.1.85
   NAD + 3-Isopropylmalate <-> NADH + H+ + 2-isopropyl-3-oxosuccinate  (cytosol_0)
   Genes: Carnobacterium_maltaromaticum_A39_bc83__testmultiplegenomes.RAST.CDS.4139

6. 2-Oxo-4-methyl-3-carboxypentanoate decarboxylation
   H+ + 2-isopropyl-3-oxosuccinate -> CO2 + 4MOP  (cytosol_0)
   Genes: unknown gene

7. 2 3 Dihydroxy 3 methylpentanoate hydro lyase, EC 4.2.1.9
   2,3-Dihydroxy-3-methylvalerate -> H2O + 3MOP  (cytosol_0)
   Genes: Carnobacterium_maltaromaticum_A39_bc83__testmultiplegenomes.RAST.CDS.4147 or Carnobacterium_maltaromaticum_A39_bc83__testmultiplegenomes.RAST.CDS.4148

8. 2R 3S 3 methylmalate NAD plus oxidoreductase, EC 1.1.1.85
   NADH + CO2 + 2-Oxobutyrate <-> NAD + D-erythro-3-Methylmalate  (cytosol_0)
   Genes: Carnobacterium_maltaromaticum_A39_bc83__testmultiplegenomes.RAST.CDS.4139

9. 2 3 Dihydroxy 3 methylbutanoate NADP plus oxidoreductase isomerizing, EC 1.1.1.86
   NADP + 2,3-Dihydroxy-isovalerate <-> NADPH + H+ + 2-Oxo-3-hydroxyisovalerate  (cytosol_0)
   Genes: Carnobacterium_maltaromaticum_A39_bc83__testmultiplegenomes.RAST.CDS.4143

10. pyruvate 2 oxobutanoate acetaldehydetransferase decarboxylating, EC 2.2.1.6
   Pyruvate + H+ + 2-Oxobutyrate -> CO2 + 2-Aceto-2-hydroxybutanoate  (cytosol_0)
   Genes: Carnobacterium_maltaromaticum_A39_bc83__testmultiplegenomes.RAST.CDS.1386 or (Carnobacterium_maltaromaticum_A39_bc83__testmultiplegenomes.RAST.CDS.4146 or Carnobacterium_maltaromaticum_A39_bc83__testmultiplegenomes.RAST.CDS.4145) or Carnobacterium_maltaromaticum_A39_bc83__testmultiplegenomes.RAST.CDS.4144

Genes: Carnobacterium_maltaromaticum_A39_bc83__testmultiplegenomes.RAST.CDS.4142, Carnobacterium_maltaromaticum_A39_bc83__testmultiplegenomes.RAST.CDS.4140, Carnobacterium_maltaromaticum_A39_bc83__testmultiplegenomes.RAST.CDS.4141, Carnobacterium_maltaromaticum_A39_bc83__testmultiplegenomes.RAST.CDS.4143, Carnobacterium_maltaromaticum_A39_bc83__testmultiplegenomes.RAST.CDS.4137, Carnobacterium_maltaromaticum_A39_bc83__testmultiplegenomes.RAST.CDS.4138, Carnobacterium_maltaromaticum_A39_bc83__testmultiplegenomes.RAST.CDS.4139, Carnobacterium_maltaromaticum_A39_bc83__testmultiplegenomes.RAST.CDS.4147, Carnobacterium_maltaromaticum_A39_bc83__testmultiplegenomes.RAST.CDS.4148, Carnobacterium_maltaromaticum_A39_bc83__testmultiplegenomes.RAST.CDS.1386, Carnobacterium_maltaromaticum_A39_bc83__testmultiplegenomes.RAST.CDS.4146, Carnobacterium_maltaromaticum_A39_bc83__testmultiplegenomes.RAST.CDS.4145, Carnobacterium_maltaromaticum_A39_bc83__testmultiplegenomes.RAST.CDS.4144

Subsystem: Valine, leucine and isoleucine biosynthesis